Organism: Mus musculus
Category: Metabolic

## Summary
A triglyceride (TG, triacylglycerol, TAG, or triacylglyceride) is an ester derived from glycerol and three fatty acids. Triglycerides are the main constituents of body fat in humans and other animals, as well as vegetable fat. They are also present in the blood to enable the bidirectional transference of adipose fat and blood glucose from the liver, and are a major component of human skin oils (Wikipedia). De novo biosynthesis of triglycerides is also known as the phosphatidic acid pathway, and it is mainly associated with the liver and adipose tissue. All membrane-localized enzymes are coloured dark green in the image. First, dihydroxyacetone phosphate (or glycerone phosphate) from glycolysis is used by the cytosolic enzyme glycerol-3-phosphate dehydrogenase [NAD(+)] to synthesize sn-glycerol 3-phosphate. Second, the mitochondrial outer membrane enzyme glycerol-3-phosphate acyltransferase esterifies an acyl-group to the sn-1 position of sn-glycerol 3-phosphate to form 1-acyl-sn-glycerol 3-phosphate (lysophosphatidic acid or LPA). The next three steps are localized to the endoplasmic reticulum membrane. The enzyme 1-acyl-sn-glycerol-3-phosphate acyltransferase converts LPA into phosphatidic acid (1,2-diacyl-sn-glycerol 3-phosphate) by esterifying an acyl-group to the sn-2 position of the glycerol backbone. Next, magnesium-dependent phosphatidate phosphatase catalyzes the conversion of phosphatidic acid into diacylglycerol. Last, the enzyme diacylglycerol O-acyltransferase synthesizes triacylglycerol from diacylglycerol and a fatty acyl-CoA.

## Proteins
Diacylglycerol O-acyltransferase 1 (Dgat1, Q9Z2A7); Glycerol-3-phosphate acyltransferase 1, mitochondrial (Gpam, Q61586); Phosphatidate phosphatase LPIN1 (Lpin1, Q91ZP3); 1-acyl-sn-glycerol-3-phosphate acyltransferase beta (Agpat2, Q8K3K7); Glycerol-3-phosphate dehydrogenase [NAD(+)], cytoplasmic (Gpd1, P13707)

## Metabolites
Coenzyme A; DG(22:0/13:0/0:0); Dihydroxyacetone phosphate; Docosanoyl-CoA; Glycerol 3-phosphate; Hydrogen Ion; Isododecanoyl-CoA; LPA(22:0/0:0); NAD; NADH; PA(22:0/13:0); Phosphate; TG(22:0/13:0/i-12:0); Tridecanoyl-CoA; Water

## Reactions
1. NADH + Dihydroxyacetone phosphate + Hydrogen Ion => NAD + Glycerol 3-phosphate; catalyst: Glycerol-3-phosphate dehydrogenase [NAD(+)], cytoplasmic (Gpd1)
2. Docosanoyl-CoA + Glycerol 3-phosphate => Coenzyme A + LPA(22:0/0:0); catalyst: Glycerol-3-phosphate acyltransferase 1, mitochondrial (Gpam)
3. Transport: LPA(22:0/0:0) [Mitochondrial Outer Membrane] => LPA(22:0/0:0) [Endoplasmic Reticulum Membrane]
4. Tridecanoyl-CoA + LPA(22:0/0:0) => Coenzyme A + PA(22:0/13:0); catalyst: 1-acyl-sn-glycerol-3-phosphate acyltransferase beta (Agpat2)
5. PA(22:0/13:0) + Water => Phosphate + DG(22:0/13:0/0:0); catalyst: Phosphatidate phosphatase LPIN1 (Lpin1)
6. Isododecanoyl-CoA + DG(22:0/13:0/0:0) => Coenzyme A + TG(22:0/13:0/i-12:0); catalyst: Diacylglycerol O-acyltransferase 1 (Dgat1)

## Linked pathways
Glycolysis via Dihydroxyacetone phosphate

Pathway: De Novo Triacylglycerol Biosynthesis TG(22:0/13:0/i-12:0) (SMP0102470, PW103510)